Linoleic acid metabolism in Taylorella asinigenitalis (strain MCE3)
Subsystem of Path2Models BMID000000141127, a genome-scale metabolic model of Taylorella asinigenitalis (strain MCE3). It holds 1 reaction and 1 gene.
The model assigns no subsystems; reactions are grouped by the KEGG pathway of their KEGG reaction, so a group may be only a fragment of its pathway. Arrows are two-way because the pipeline did not curate directions.

1. Linoleoyl-CoA,hydrogen-donor:oxygen oxidoreductase, EC 1.14.19.-, 1.14.19.3
   2 H2O + gamma-linolenate + an oxidized electron acceptor <=> AH2 + linoleate + dioxygen  (intracellular)
   Genes: MetaCyc_GH5G_873_MONOMER